One subsystem of 428 (emmaatlls/git_repository_emma), a genome-scale metabolic model of an organism or community that the file does not name: 8 reactions and 3 genes.
The model file names no subsystems; reactions are grouped by the subsystem or pathway that their identifiers have in BiGG, VMH, KEGG or MetaCyc, so a group may be only a fragment of its pathway.

- FAD + H2O + D Valine + 2 H+ → 3-Methyl-2-oxobutanoate + FADH2 + Ammonium in the cytosol. D Amino acid dehydrogenase  val D, encoded by IHNGAE_02889 or IHNGAE_04974.
- D-Arginine + FAD + H2O → 2-Oxoarginine + FADH2 + Ammonium in the cytosol. D Amino acid dehydrogenase  arg D, encoded by IHNGAE_02889 or IHNGAE_04974.
- FAD + H2O + D-Methionine → 2-keto-4-methylthiobutyrate + FADH2 + Ammonium in the cytosol. D Amino acid dehydrogenase  D met, encoded by IHNGAE_02889 or IHNGAE_04974.
- FAD + H2O + D-Ornithine → 5-Amino-2-oxopentanoate + FADH2 + Ammonium in the cytosol. D Amino acid dehydrogenase  orn D, encoded by IHNGAE_02889 or IHNGAE_04974.
- FAD + D-Proline → 1-Pyrroline-2-carboxylate + FADH2 in the cytosol. D Amino acid dehydrogenase  pro D, encoded by IHNGAE_02889 or IHNGAE_04974.
- 1-Pyrroline-2-carboxylate + 2 H+ + NADPH → NADP+ + L-Proline in the cytosol. Delta1 piperideine 2 carboxylate reductase, encoded by IHNGAE_02845.
- FAD + H2O + D-Serine → FADH2 + Hydroxypyruvate + Ammonium in the cytosol. D Amino acid dehydrogenase  ser D, encoded by IHNGAE_04974.
- L-Cysteine ⇌ D-Cysteine in the cytosol. Cysteine racemase, no gene assigned.

Subsystem: Alternate Carbon and Nitrogen source, D Amino acids Metabolism